Path2Models BMID000000141732: Glycerophospholipid metabolism
Organism: Pasteurella multocida (strain HN06)
25 reactions and 20 genes.
The model assigns no subsystems; reactions are grouped by the KEGG pathway of their KEGG reaction, so a group may be only a fragment of its pathway. Arrows are two-way because the pipeline did not curate directions.

reaction | equation | compartment | EC | gene rule | PMID
MNXR58187_i: CDP-diacylglycerol:L-serine 3-phosphatidyltransferase | H(+) + CMP + 3-sn-phosphatidyl-L-serine <-> a CDP-diacylglycerol + L-serine | intracellular | 2.7.8.8 | PMCN06_1515 | -
MNXR5890_i: CTP:phosphatidate cytidyltransferase | H(+) + diphosphate(3-) + a CDP-diacylglycerol <-> H(+) + a 1,2-diacylglycerol-3-phosphate + CTP(3-) | intracellular | 2.7.7.41 | PMCN06_1321 or PMCN06_1333 | -
MNXR7806_i: acyl-CoA:1-acyl-sn-glycerol-3-phosphate 2-O-acyltransferase | a 1,2-diacylglycerol-3-phosphate + CoA <-> 1-acyl-sn-glycerol 3-phosphate + acyl-CoA | intracellular | 2.3.1.51 | PMCN06_1201 | -
MNXR6027_i: acyl-CoA:sn-glycerol-3-phosphate 1-O-acyltransferase | CoA + 1-acyl-sn-glycerol 3-phosphate <-> acyl-CoA + sn-glycerol 3-phosphate(2-) | intracellular | 2.3.1.15 | PMCN06_1458 or PMCN06_2162 or PMCN06_2281 | -
MNXR2803_i: sn-Glycero-3-phosphoethanolamine glycerophosphohydrolase | H2O + sn-glycero-3-phosphoethanolamine zwitterion <-> H(+) + ethanolamine + sn-glycerol 3-phosphate(2-) | intracellular | 3.1.4.2, 3.1.4.46 | PMCN06_1703 | -
MNXR57369_i: L-1-phosphatidylethanolamine:L-serine phosphatidyltransferase | ethanolamine + 3-sn-phosphatidyl-L-serine <-> sn-glycero-3-phosphoethanolamine zwitterion + L-serine | intracellular | 2.7.8.29 | PMCN06_1472 | -
MNXR56216_i: Phosphatidylethanolamine 2-acylhydrolase | H2O + sn-glycero-3-phosphoethanolamine zwitterion <-> H(+) + fatty acid anion + 1-acyl-sn-glycero-3-phosphoethanolamine | intracellular | 3.1.1.4 | PMCN06_1685 | -
MNXR56256_i: Phosphatidylcholine 1-acylhydrolase | H(+) + 2-acylglycerophosphocholine + fatty acid anion <-> H(+) + a 1,2-diacyl-sn-glycero-3-phosphocholine + H2O | intracellular | 3.1.1.32 | PMCN06_1685 | -
MNXR59236_i: Phosphatidylcholine 2-acylhydrolase | H(+) + fatty acid anion + 1-acylglycerophosphocholine <-> H(+) + a 1,2-diacyl-sn-glycero-3-phosphocholine + H2O | intracellular | 3.1.1.4 | PMCN06_1685 | -
MNXR59587_i: Phosphatidylserine 1-acylhydrolase | H2O + 3-sn-phosphatidyl-L-serine <-> 2-acyl-sn-glycero-3-phosphoserine + fatty acid anion | intracellular | 3.1.1.32 | PMCN06_1685 | -
MNXR56235_i: Phosphatidylethanolamine 1-acylhydrolase | H2O + sn-glycero-3-phosphoethanolamine zwitterion <-> H(+) + fatty acid anion + 2-acyl-sn-glycero-3-phosphoethanolamine | intracellular | 3.1.1.32 | PMCN06_1685 | -
MNXR56242_i: 1-Acyl-sn-glycero-3-phosphoethanolamine aldehydohydrolase | H2O + 1-acyl-sn-glycero-3-phosphoethanolamine <-> H(+) + sn-glycero-3-phosphoethanolamine zwitterion + fatty acid anion | intracellular | 3.1.1.5 | PMCN06_1902 | -
MNXR5602_i: L-2-Lysophosphatidylethanolamine aldehydohydrolase | H2O + 2-acyl-sn-glycero-3-phosphoethanolamine <-> sn-glycero-3-phosphoethanolamine zwitterion + fatty acid anion | intracellular | 3.1.1.5 | PMCN06_1902 | -
MNXR56382_i: R02744 | H2O + 2-acylglycerophosphocholine <-> H(+) + L-alpha-glycerophosphocholine + fatty acid anion | intracellular | 3.1.1.5 | PMCN06_1902 | -
MNXR54747_i: 1-Acyl-sn-glycero-3-phosphocholine acylhydrolase | H2O + 1-acylglycerophosphocholine <-> L-alpha-glycerophosphocholine + fatty acid anion | intracellular | 3.1.1.4, 3.1.1.5 | PMCN06_1902 | -
MNXR2802_i: sn-Glycero-3-phosphocholine glycerophosphohydrolase | H2O + L-alpha-glycerophosphocholine <-> H(+) + sn-glycerol 3-phosphate(2-) + choline | intracellular | 3.1.4.2, 3.1.4.46 | PMCN06_1703 | -
MNXR2438_i: sn-Glycerol-3-phosphate:NAD+ 2-oxidoreductase | H(+) + NADH(2-) + glycerone phosphate <-> sn-glycerol 3-phosphate(2-) + NAD(+) | intracellular | 1.1.1.261, 1.1.1.8, 1.1.1.94 | PMCN06_1690 | -
MNXR2439_i: sn-Glycerol-3-phosphate:NADP+ 2-oxidoreductase | H(+) + NADPH + glycerone phosphate <-> NADP(+) + sn-glycerol 3-phosphate(2-) | intracellular | 1.1.1.261, 1.1.1.94 | PMCN06_1690 | -
MNXR55514_i: sn-Glycerol-3-phosphate:(acceptor) 2-oxidoreductase | H(+) + sn-glycerol 3-phosphate(2-) + FAD <-> H(+) + FADH2 + glycerone phosphate | intracellular | 1.1.5.3, 1.1.99.5 | PMCN06_1699 or PMCN06_1700 or PMCN06_1701 | -
MNXR56093_i: Phosphatidylglycerophosphate phosphohydrolase | H2O + 3-(3-sn-phosphatidyl)-sn-glycerol 1-phosphate <-> sn-glycerol 3-phosphate(2-) + phosphate | intracellular | 3.1.3.27 | PMCN06_0738 or PMCN06_0790 | -
MNXR1099_i: CDP-diacylglycerol:sn-glycerol-3-phosphate 3-phosphatidyltransferase | H(+) + CMP + 3-(3-sn-phosphatidyl)-sn-glycerol 1-phosphate <-> a CDP-diacylglycerol + sn-glycerol 3-phosphate(2-) | intracellular | 2.7.8.5 | PMCN06_0933 or PMCN06_1323 | -
MNXR56304_i: Phsophatidyl-L-serine carboxy-lyase | H(+) + 3-sn-phosphatidyl-L-serine <-> CO(2) + sn-glycero-3-phosphoethanolamine zwitterion | intracellular | 4.1.1.65 | PMCN06_1472 | -
MNXR1417_i: ATP:1,2-diacylglycerol 3-phosphotransferase | H(+) + a 1,2-diacylglycerol-3-phosphate + ADP <-> ATP + 1,2-diacyl-sn-glycerol | intracellular | 2.7.1.107 | PMCN06_1508 | -
MNXR4097_i: 1,2-diacyl-sn-glycerol 3-phosphate phosphohydrolase | 1,2-diacyl-sn-glycerol + phosphate <-> a 1,2-diacylglycerol-3-phosphate + H2O | intracellular | 3.1.3.4, 3.1.3.81 | PMCN06_1508 | -
MNXR61271_i: CTP:1,2-diacyl-sn-glycerol 3-phosphotransferase | H(+) + a 1,2-diacylglycerol-3-phosphate + CDP <-> 1,2-diacyl-sn-glycerol + CTP(3-) | intracellular | 2.7.1.174 | PMCN06_1508 | -